Faecalibacterium_SEED_model (itsamit/Type-2-diabetes): Thiamine metabolism
Organism: an organism or community that the file does not name
7 reactions and 8 genes.
The model file names no subsystems; reactions are grouped by the subsystem or pathway that their identifiers have in BiGG, VMH, KEGG or MetaCyc, so a group may be only a fragment of its pathway.

- ATP + Thiamin <-> AMP + TPP + H+ in the cytosol_0. ATP thiamine diphosphotransferase (EC 2.7.6.2), encoded by fig|6666666.1102738.peg.246.
- H2O + Thiamin <-> H+ + Toxopyrimidine + 4-Methyl-5--2-hydroxyethyl-thiazole in the cytosol_0. Thiamin hydrolase (EC 3.5.99.2), encoded by fig|6666666.1102738.peg.460 or (fig|6666666.1102738.peg.2601 or fig|6666666.1102738.peg.1977).
- ATP + Toxopyrimidine <-> ADP + H+ + 4-Amino-5-phosphomethyl-2-methylpyrimidine in the cytosol_0. ATP:4-amino-5-hydroxymethyl-2-methylpyrimidine 5-phosphotransferase (EC 2.7.1.49), encoded by fig|6666666.1102738.peg.459.
- ATP + H+ + 4-Amino-5-phosphomethyl-2-methylpyrimidine <-> ADP + 4-Amino-2-methyl-5-diphosphomethylpyrimidine in the cytosol_0. ATP:4-amino-2-methyl-5-phosphomethylpyrimidine phosphotransferase (EC 2.7.4.7), encoded by fig|6666666.1102738.peg.459.
- 4-Methyl-5--2-phosphoethyl-thiazole + 4-Amino-2-methyl-5-diphosphomethylpyrimidine <-> PPi + Thiamine phosphate in the cytosol_0. 2 methyl 4 amino 5 hydroxymethylpyrimidine diphosphate 4 methyl 5 2 phosphoethyl thiazole 2 methyl 4 aminopyridine 5 methenyltransferase (EC 2.5.1.3), encoded by fig|6666666.1102738.peg.2795.
- ATP + 4-Methyl-5--2-hydroxyethyl-thiazole <-> ADP + H+ + 4-Methyl-5--2-phosphoethyl-thiazole in the cytosol_0. ATP:4-methyl-5-(2-hydroxyethyl)-thiazole 2-phosphotransferase (EC 2.7.1.50), encoded by fig|6666666.1102738.peg.2794.
- Pyruvate + H+ + Glyceraldehyde3-phosphate -> CO2 + 1-deoxy-D-xylulose5-phosphate in the cytosol_0. 1-Deoxy-D-xylulose-5-phosphate pyruvate-lyase (carboxylating) (EC 2.2.1.7), encoded by fig|6666666.1102738.peg.228.